Lactobacillus curvatus NRIC0822 (Tjmoutinho/Lactobacillus): Drug metabolism - cytochrome P450
Organism: Latilactobacillus curvatus
3 reactions and 3 genes.
The model file names no subsystems; reactions are grouped by the subsystem or pathway that their identifiers have in BiGG, VMH, KEGG or MetaCyc, so a group may be only a fragment of its pathway.

reaction | equation | compartment | EC | gene rule | PMID
rxn11838_c: 4-hydroxy-5-phenyltetrahydro-1,3-oxazin-2-one:NAD+ oxidoreductase | NAD + 4-Hydroxy-5-phenyltetrahydro-1,3-oxazin-2-one ⇌ NADH + H+ + 5-Phenyl-1,3-oxazinane-2,4-dione | cytosol | 1.1.1.1 | 28038_._10_._peg_._1412 or 28038_._10_._peg_._1855 or 28038_._10_._peg_._187 | -
rxn11809_c: alcophosphamide:NAD+ oxidoreductase | NADH + H+ + Aldophosphamide ⇌ NAD + Alcophosphamide | cytosol | 1.1.1.1 | 28038_._10_._peg_._1412 or 28038_._10_._peg_._1855 or 28038_._10_._peg_._187 | -
rxn11834_c: 2-phenyl-1,3-propanediol monocarbamate:NAD+ oxidoreductase | NAD + 2-Phenyl-1,3-propanediol monocarbamate ⇌ NADH + H+ + 3-Carbamoyl-2-phenylpropionaldehyde | cytosol | 1.1.1.1 | 28038_._10_._peg_._1412 or 28038_._10_._peg_._1855 or 28038_._10_._peg_._187 | -